Transport in Lacticaseibacillus thailandensis DSM 22698 = JCM 13996
Subsystem of Lactobacillus thailandensis DSM 22698 = JCM 13996 (Tjmoutinho/Lactobacillus), a genome-scale metabolic model of Lacticaseibacillus thailandensis DSM 22698 = JCM 13996. It holds 91 reactions and 71 genes.
The model file names no subsystems; reactions are grouped by the subsystem or pathway that their identifiers have in BiGG, VMH, KEGG or MetaCyc, so a group may be only a fragment of its pathway.

- H2O [cytosol] + ATP [cytosol] + L-methionine R-oxide [extracellular] -> ADP [cytosol] + Phosphate [cytosol] + H+ [cytosol] + L-methionine R-oxide [cytosol]. L-methionine R-oxide transport via ABC system, encoded by 1423810_._4_._peg_._155 and 1423810_._4_._peg_._157.
- H2O [cytosol] + ATP [cytosol] + Pb [cytosol] -> ADP [cytosol] + Phosphate [cytosol] + H+ [cytosol] + Pb [extracellular]. Lead (Pb+2) ABC transporter, encoded by 1423810_._4_._peg_._1684 or 1423810_._4_._peg_._1774 or 1423810_._4_._peg_._239.
- Glycine [extracellular] + H+ [extracellular] <-> Glycine [cytosol] + H+ [cytosol]. glycine transport in/out via proton symport (EC 2.A.3.1.-), encoded by 1423810_._4_._peg_._644.
- H2O [cytosol] + ATP [cytosol] + L-alanylglycine [extracellular] -> ADP [cytosol] + Phosphate [cytosol] + H+ [cytosol] + L-alanylglycine [cytosol]. oligopeptide-transporting ATPase (EC 3.6.3.23, 3.A.1.5.-), encoded by (1423810_._4_._peg_._1947 or 1423810_._4_._peg_._498) or (1423810_._4_._peg_._1945 or 1423810_._4_._peg_._496) or (1423810_._4_._peg_._1946 or 1423810_._4_._peg_._499) or (1423810_._4_._peg_._1086 or 1423810_._4_._peg_._1219 or 1423810_._4_._peg_._1220 or 1423810_._4_._peg_._1221 or 1423810_._4_._peg_._1396 or 1423810_._4_._peg_._1676 or 1423810_._4_._peg_._1784 or 1423810_._4_._peg_._1932 or 1423810_._4_._peg_._477 or 1423810_._4_._peg_._494 or 1423810_._4_._peg_._495).
- H2O [cytosol] + ATP [cytosol] + ala-L-Thr-L [extracellular] -> ADP [cytosol] + Phosphate [cytosol] + H+ [cytosol] + ala-L-Thr-L [cytosol]. Dipeptide transport via ABC system (ala-thr) (EC 3.A.1.5.-), encoded by (1423810_._4_._peg_._1947 or 1423810_._4_._peg_._498) or (1423810_._4_._peg_._1945 or 1423810_._4_._peg_._496) or (1423810_._4_._peg_._1946 or 1423810_._4_._peg_._499) or (1423810_._4_._peg_._1086 or 1423810_._4_._peg_._1219 or 1423810_._4_._peg_._1220 or 1423810_._4_._peg_._1221 or 1423810_._4_._peg_._1396 or 1423810_._4_._peg_._1676 or 1423810_._4_._peg_._1784 or 1423810_._4_._peg_._1932 or 1423810_._4_._peg_._477 or 1423810_._4_._peg_._494 or 1423810_._4_._peg_._495).
- H2O [cytosol] + ATP [cytosol] + ala-L-glu-L [extracellular] -> ADP [cytosol] + Phosphate [cytosol] + H+ [cytosol] + ala-L-glu-L [cytosol]. Dipeptide transport via ABC system (ala-glu) (EC 3.A.1.5.-), encoded by (1423810_._4_._peg_._1947 or 1423810_._4_._peg_._498) or (1423810_._4_._peg_._1945 or 1423810_._4_._peg_._496) or (1423810_._4_._peg_._1946 or 1423810_._4_._peg_._499) or (1423810_._4_._peg_._1086 or 1423810_._4_._peg_._1219 or 1423810_._4_._peg_._1220 or 1423810_._4_._peg_._1221 or 1423810_._4_._peg_._1396 or 1423810_._4_._peg_._1676 or 1423810_._4_._peg_._1784 or 1423810_._4_._peg_._1932 or 1423810_._4_._peg_._477 or 1423810_._4_._peg_._494 or 1423810_._4_._peg_._495).
- Phosphoenolpyruvate [cytosol] + Salicin [extracellular] <-> Pyruvate [cytosol] + Salicin-6P [cytosol]. salicin transport via PEP:Pyr PTS, encoded by (1423810_._4_._peg_._1016 or 1423810_._4_._peg_._1090) and (1423810_._4_._peg_._1016 or 1423810_._4_._peg_._1090) and (1423810_._4_._peg_._1016 or 1423810_._4_._peg_._1090) and 1423810_._4_._peg_._234.
- Phosphoenolpyruvate [cytosol] + GLUM [extracellular] <-> Pyruvate [cytosol] + D-Glucosamine phosphate [cytosol]. D-glucosamine transport via PEP:Pyr PTS, encoded by 1423810_._4_._peg_._234.
- Phosphoenolpyruvate [cytosol] + D-Fructose [extracellular] <-> Pyruvate [cytosol] + D-fructose-1-phosphate [cytosol]. D-fructose transport via PEP:Pyr PTS, encoded by 1423810_._4_._peg_._1028 and 1423810_._4_._peg_._1028 and 1423810_._4_._peg_._1028 and 1423810_._4_._peg_._234.
- Phosphoenolpyruvate [cytosol] + D-Mannitol [extracellular] <-> Pyruvate [cytosol] + D-mannitol-1-phosphate [cytosol]. mannitol transport via PEP:Pyr PTS, encoded by 1423810_._4_._peg_._234.
- Phosphoenolpyruvate [cytosol] + Maltose [extracellular] <-> Pyruvate [cytosol] + maltose-6-phosphate [cytosol]. maltose transport via PEP:Pyr PTS, encoded by 1423810_._4_._peg_._234.
- Phosphoenolpyruvate [cytosol] + Sucrose [extracellular] <-> Pyruvate [cytosol] + 6-Phosphosucrose [cytosol]. sucrose transport via PEP:Pyr PTS, encoded by 1423810_._4_._peg_._234.
- Phosphoenolpyruvate [cytosol] + Dulcose [extracellular] <-> Pyruvate [cytosol] + Galactitol 1-phosphate [cytosol]. Galactitol transport via PEP:Pyr PTS, encoded by 1423810_._4_._peg_._1080 and 1423810_._4_._peg_._1082 and 1423810_._4_._peg_._234.
- Phosphoenolpyruvate [cytosol] + N-Acetyl-D-glucosamine [extracellular] <-> Pyruvate [cytosol] + N-Acetyl-D-glucosamine 6-phosphate [cytosol]. N-Acetyl-D-glucosamine transport via PEP:Pyr PTS, encoded by 1423810_._4_._peg_._234.
- Phosphoenolpyruvate [cytosol] + Ursin [extracellular] <-> Pyruvate [cytosol] + Arbutin-6P [cytosol]. arbutin transport via PEP:Pyr PTS, encoded by (1423810_._4_._peg_._1016 or 1423810_._4_._peg_._1090) and (1423810_._4_._peg_._1016 or 1423810_._4_._peg_._1090) and (1423810_._4_._peg_._1016 or 1423810_._4_._peg_._1090) and 1423810_._4_._peg_._234.
- Phosphoenolpyruvate [cytosol] + LACT [extracellular] <-> Pyruvate [cytosol] + Lactose-6-phosphate [cytosol]. Lactose transport via PEP:Pyr PTS, encoded by (1423810_._4_._peg_._1046 or 1423810_._4_._peg_._1255) or (1423810_._4_._peg_._1044 or 1423810_._4_._peg_._1256) or (1423810_._4_._peg_._1046 or 1423810_._4_._peg_._1255).
- Phosphoenolpyruvate [cytosol] + Sorbitol [extracellular] <-> Pyruvate [cytosol] + Sorbitol 6-phosphate [cytosol]. D-sorbitol transport via PEP:Pyr PTS, encoded by 1423810_._4_._peg_._234.
- Phosphoenolpyruvate [cytosol] + D-Mannose [extracellular] <-> Pyruvate [cytosol] + D-mannose-6-phosphate [cytosol]. D-mannose transport via PEP:Pyr PTS, encoded by (1423810_._4_._peg_._1062 or 1423810_._4_._peg_._1071 or 1423810_._4_._peg_._1382) or ((1423810_._4_._peg_._1072 or 1423810_._4_._peg_._1381) and (1423810_._4_._peg_._1073 or 1423810_._4_._peg_._1380) and 1423810_._4_._peg_._1380 and 1423810_._4_._peg_._234).
- D-Glucose [extracellular] + Phosphoenolpyruvate [cytosol] <-> Pyruvate [cytosol] + D-glucose-6-phosphate [cytosol]. D-glucose transport via PEP:Pyr PTS, encoded by 1423810_._4_._peg_._234.
- Phosphoenolpyruvate [cytosol] + TRHL [extracellular] <-> Pyruvate [cytosol] + Trehalose 6-phosphate [cytosol]. trehalose transport via PEP:Pyr PTS, encoded by 1423810_._4_._peg_._234.
- Phosphoenolpyruvate [cytosol] + CELB [extracellular] <-> Pyruvate [cytosol] + cellobiose 6-phoshate [cytosol]. cellobiose transport via PEP:Pyr PTS, encoded by ((1423810_._4_._peg_._1664 or 1423810_._4_._peg_._1791) and 1423810_._4_._peg_._1670) or (1423810_._4_._peg_._1661 or 1423810_._4_._peg_._1669 or 1423810_._4_._peg_._1789).
- H2O [cytosol] + ATP [cytosol] + Cd2+ [cytosol] -> ADP [cytosol] + Phosphate [cytosol] + H+ [cytosol] + Cd2+ [extracellular]. Cadmium-translocating P-type ATPase (EC 3.6.3.3, 3.6.3.46, 3.A.3.-.-), encoded by 1423810_._4_._peg_._1684 or 1423810_._4_._peg_._1774 or 1423810_._4_._peg_._239.
- H2O [cytosol] -> H2O [extracellular]. H2Ot5, no gene assigned.
- L-Glutamate [extracellular] + Na+ [extracellular] <-> L-Glutamate [cytosol] + Na+ [cytosol]. Na+/glutamate symport, encoded by 1423810_._4_._peg_._966.
- H2O [cytosol] + ATP [cytosol] + Cys-Gly [extracellular] -> ADP [cytosol] + Phosphate [cytosol] + H+ [cytosol] + Cys-Gly [cytosol]. oligopeptide-transporting ATPase (EC 3.6.3.23, 3.A.1.5.-), encoded by (1423810_._4_._peg_._1947 or 1423810_._4_._peg_._498) or (1423810_._4_._peg_._1945 or 1423810_._4_._peg_._496) or (1423810_._4_._peg_._1946 or 1423810_._4_._peg_._499) or (1423810_._4_._peg_._1086 or 1423810_._4_._peg_._1219 or 1423810_._4_._peg_._1220 or 1423810_._4_._peg_._1221 or 1423810_._4_._peg_._1396 or 1423810_._4_._peg_._1676 or 1423810_._4_._peg_._1784 or 1423810_._4_._peg_._1932 or 1423810_._4_._peg_._477 or 1423810_._4_._peg_._494 or 1423810_._4_._peg_._495).
- NH3 [extracellular] <-> NH3 [cytosol]. Ammonia transport via diffusion, encoded by 1423810_._4_._peg_._24.
- H2O [cytosol] + ATP [cytosol] + Gly-Met [extracellular] -> ADP [cytosol] + Phosphate [cytosol] + H+ [cytosol] + Gly-Met [cytosol]. oligopeptide-transporting ATPase (EC 3.6.3.23, 3.A.1.5.-), encoded by (1423810_._4_._peg_._1947 or 1423810_._4_._peg_._498) or (1423810_._4_._peg_._1945 or 1423810_._4_._peg_._496) or (1423810_._4_._peg_._1946 or 1423810_._4_._peg_._499) or (1423810_._4_._peg_._1086 or 1423810_._4_._peg_._1219 or 1423810_._4_._peg_._1220 or 1423810_._4_._peg_._1221 or 1423810_._4_._peg_._1396 or 1423810_._4_._peg_._1676 or 1423810_._4_._peg_._1784 or 1423810_._4_._peg_._1932 or 1423810_._4_._peg_._477 or 1423810_._4_._peg_._494 or 1423810_._4_._peg_._495).
- H2O [cytosol] + ATP [cytosol] + Phosphate [extracellular] <-> ADP [cytosol] + 2 Phosphate [cytosol] + H+ [cytosol]. phosphate-transporting ATPase (EC 3.6.3.27, 3.A.1.7.-, 7.3.2.1), encoded by (1423810_._4_._peg_._1801 or 1423810_._4_._peg_._785) and (1423810_._4_._peg_._781 or 1423810_._4_._peg_._782) and 1423810_._4_._peg_._783 and 1423810_._4_._peg_._784.
- H2O [cytosol] + ATP [cytosol] + L-Methionine [extracellular] -> ADP [cytosol] + Phosphate [cytosol] + L-Methionine [cytosol] + H+ [cytosol]. nonpolar-amino-acid-transporting ATPase (EC 3.6.3.22), encoded by 1423810_._4_._peg_._155 and 1423810_._4_._peg_._157.
- H2O [cytosol] + ATP [cytosol] + Zn2+ [extracellular] -> ADP [cytosol] + Phosphate [cytosol] + Zn2+ [cytosol] + H+ [cytosol]. zinc transport via ABC system (EC 3.A.1.15.-, 7.2.2.s), encoded by 1423810_._4_._peg_._1431.
- H2O [cytosol] + ATP [cytosol] + ala-L-asp-L [extracellular] -> ADP [cytosol] + Phosphate [cytosol] + H+ [cytosol] + ala-L-asp-L [cytosol]. oligopeptide-transporting ATPase (EC 3.6.3.23, 3.A.1.5.-), encoded by (1423810_._4_._peg_._1947 or 1423810_._4_._peg_._498) or (1423810_._4_._peg_._1945 or 1423810_._4_._peg_._496) or (1423810_._4_._peg_._1946 or 1423810_._4_._peg_._499) or (1423810_._4_._peg_._1086 or 1423810_._4_._peg_._1219 or 1423810_._4_._peg_._1220 or 1423810_._4_._peg_._1221 or 1423810_._4_._peg_._1396 or 1423810_._4_._peg_._1676 or 1423810_._4_._peg_._1784 or 1423810_._4_._peg_._1932 or 1423810_._4_._peg_._477 or 1423810_._4_._peg_._494 or 1423810_._4_._peg_._495).
- H2O [cytosol] + ATP [cytosol] + Gly-Phe [extracellular] -> ADP [cytosol] + Phosphate [cytosol] + H+ [cytosol] + Gly-Phe [cytosol]. Gly-Phe ABC transporters (EC 3.A.1.5.-), encoded by (1423810_._4_._peg_._1947 or 1423810_._4_._peg_._498) or (1423810_._4_._peg_._1945 or 1423810_._4_._peg_._496) or (1423810_._4_._peg_._1946 or 1423810_._4_._peg_._499) or (1423810_._4_._peg_._1086 or 1423810_._4_._peg_._1219 or 1423810_._4_._peg_._1220 or 1423810_._4_._peg_._1221 or 1423810_._4_._peg_._1396 or 1423810_._4_._peg_._1676 or 1423810_._4_._peg_._1784 or 1423810_._4_._peg_._1932 or 1423810_._4_._peg_._477 or 1423810_._4_._peg_._494 or 1423810_._4_._peg_._495).
- H+ [extracellular] + D-Serine [extracellular] <-> H+ [cytosol] + D-Serine [cytosol]. D-serine transport via proton symport (EC 2.A.3.1.-), encoded by 1423810_._4_._peg_._644.
- L-Serine [extracellular] + H+ [extracellular] <-> L-Serine [cytosol] + H+ [cytosol]. SERt2 (EC 2.A.42.-.-), encoded by 1423810_._4_._peg_._644.
- H2O [cytosol] + ATP [cytosol] + D-Methionine [extracellular] -> ADP [cytosol] + Phosphate [cytosol] + H+ [cytosol] + D-Methionine [cytosol]. D-methionine transport via ABC system (EC 7.4.2.j), encoded by 1423810_._4_._peg_._155 and 1423810_._4_._peg_._157.
- H2O [cytosol] + ATP [cytosol] + Butyro-betaine [extracellular] -> ADP [cytosol] + Phosphate [cytosol] + H+ [cytosol] + Butyro-betaine [cytosol]. Butyro-betaine ABC transport, encoded by 1423810_._4_._peg_._1586 and 1423810_._4_._peg_._1586 and 1423810_._4_._peg_._1693.
- H2O [cytosol] + ATP [cytosol] + Gly-Cys [extracellular] -> ADP [cytosol] + Phosphate [cytosol] + H+ [cytosol] + Gly-Cys [cytosol]. Gly-Cys ABC transporters (EC 3.A.1.5.-), encoded by (1423810_._4_._peg_._1947 or 1423810_._4_._peg_._498) or (1423810_._4_._peg_._1945 or 1423810_._4_._peg_._496) or (1423810_._4_._peg_._1946 or 1423810_._4_._peg_._499) or (1423810_._4_._peg_._1086 or 1423810_._4_._peg_._1219 or 1423810_._4_._peg_._1220 or 1423810_._4_._peg_._1221 or 1423810_._4_._peg_._1396 or 1423810_._4_._peg_._1676 or 1423810_._4_._peg_._1784 or 1423810_._4_._peg_._1932 or 1423810_._4_._peg_._477 or 1423810_._4_._peg_._494 or 1423810_._4_._peg_._495).
- H+ [extracellular] + XAN [extracellular] <-> H+ [cytosol] + XAN [cytosol]. Xanthine ion-coupled transport (EC 2.A.40.-.-), encoded by 1423810_._4_._peg_._110 or 1423810_._4_._peg_._111.
- H2O [cytosol] + ATP [cytosol] + Gly-Gln [extracellular] -> ADP [cytosol] + Phosphate [cytosol] + H+ [cytosol] + Gly-Gln [cytosol]. oligopeptide-transporting ATPase (EC 3.6.3.23, 3.A.1.5.-), encoded by (1423810_._4_._peg_._1947 or 1423810_._4_._peg_._498) or (1423810_._4_._peg_._1945 or 1423810_._4_._peg_._496) or (1423810_._4_._peg_._1946 or 1423810_._4_._peg_._499) or (1423810_._4_._peg_._1086 or 1423810_._4_._peg_._1219 or 1423810_._4_._peg_._1220 or 1423810_._4_._peg_._1221 or 1423810_._4_._peg_._1396 or 1423810_._4_._peg_._1676 or 1423810_._4_._peg_._1784 or 1423810_._4_._peg_._1932 or 1423810_._4_._peg_._477 or 1423810_._4_._peg_._494 or 1423810_._4_._peg_._495).
- H+ [extracellular] + Allantoin [extracellular] <-> H+ [cytosol] + Allantoin [cytosol]. allantoin transport in via proton symport, encoded by 1423810_._4_._peg_._1901.
- H+ [extracellular] + Riboflavin [extracellular] <-> H+ [cytosol] + Riboflavin [cytosol]. riboflavin transport in via proton symport, encoded by 1423810_._4_._peg_._332.
- H+ [extracellular] + D-Alanine [extracellular] <-> H+ [cytosol] + D-Alanine [cytosol]. D-alanine transport via proton symport (EC 2.A.3.1.-), encoded by 1423810_._4_._peg_._644 or 1423810_._4_._peg_._644.
- H+ [extracellular] + Cytosine [extracellular] <-> H+ [cytosol] + Cytosine [cytosol]. cytosine transport in via proton symport, encoded by 1423810_._4_._peg_._1901.
- H+ [extracellular] + Thiamin [extracellular] <-> H+ [cytosol] + Thiamin [cytosol]. Thiamine transporter, encoded by 1423810_._4_._peg_._1901.
- H2O [cytosol] + ATP [cytosol] + BET [extracellular] -> ADP [cytosol] + Phosphate [cytosol] + H+ [cytosol] + BET [cytosol]. Glycine betaine transport via ABC system (EC 3.A.1.12.-), encoded by (1423810_._4_._peg_._1586 and 1423810_._4_._peg_._1586 and 1423810_._4_._peg_._1693) or 1423810_._4_._peg_._1693.
- H2O [cytosol] + ATP [cytosol] + Gly-Tyr [extracellular] -> ADP [cytosol] + Phosphate [cytosol] + H+ [cytosol] + Gly-Tyr [cytosol]. Gly-Try ABC transporters (EC 3.A.1.5.-), encoded by (1423810_._4_._peg_._1947 or 1423810_._4_._peg_._498) or (1423810_._4_._peg_._1945 or 1423810_._4_._peg_._496) or (1423810_._4_._peg_._1946 or 1423810_._4_._peg_._499) or (1423810_._4_._peg_._1086 or 1423810_._4_._peg_._1219 or 1423810_._4_._peg_._1220 or 1423810_._4_._peg_._1221 or 1423810_._4_._peg_._1396 or 1423810_._4_._peg_._1676 or 1423810_._4_._peg_._1784 or 1423810_._4_._peg_._1932 or 1423810_._4_._peg_._477 or 1423810_._4_._peg_._494 or 1423810_._4_._peg_._495).
- H2O [cytosol] + ATP [cytosol] + fe3 [extracellular] -> ADP [cytosol] + Phosphate [cytosol] + H+ [cytosol] + fe3 [cytosol]. ATP phosphohydrolase (ferric-ion-transporting) (EC 3.6.3.30, 7.2.2.e), no gene assigned.
- H+ [cytosol] + Na+ [extracellular] <-> H+ [extracellular] + Na+ [cytosol]. Proton sodium antiport, encoded by 1423810_._4_._peg_._1471 or 1423810_._4_._peg_._687 or 1423810_._4_._peg_._687.
- Mn2+ [extracellular] + H+ [extracellular] -> Mn2+ [cytosol] + H+ [cytosol]. manganese transport in via proton symport (EC 2.A.55.-.-), encoded by 1423810_._4_._peg_._1595 or 1423810_._4_._peg_._535.
- Co2+ [cytosol] <-> Co2+ [extracellular]. cobalt transport in/out via permease (no H+), encoded by 1423810_._4_._peg_._26.
- H2O [cytosol] + ATP [cytosol] + ARSENOBETAINE [extracellular] -> ADP [cytosol] + Phosphate [cytosol] + H+ [cytosol] + ARSENOBETAINE [cytosol]. arsenobetaine transport in via ABC system, encoded by 1423810_._4_._peg_._1586 and 1423810_._4_._peg_._1586 and 1423810_._4_._peg_._1693.
- H2O [cytosol] + ATP [cytosol] + L-Methionine S-oxide [extracellular] -> ADP [cytosol] + Phosphate [cytosol] + H+ [cytosol] + L-Methionine S-oxide [cytosol]. L-methionine S-oxide transport via ABC system, encoded by 1423810_._4_._peg_._155 and 1423810_._4_._peg_._157.
- H2O [cytosol] + ATP [cytosol] + Hg2+ [cytosol] -> ADP [cytosol] + Phosphate [cytosol] + H+ [cytosol] + Hg2+ [extracellular]. Mercury (Hg+2) ABC transporter, encoded by 1423810_._4_._peg_._1684 or 1423810_._4_._peg_._1774 or 1423810_._4_._peg_._239.
- H2O [cytosol] + ATP [cytosol] + Ala-Leu [extracellular] -> ADP [cytosol] + Phosphate [cytosol] + H+ [cytosol] + Ala-Leu [cytosol]. oligopeptide-transporting ATPase (EC 3.6.3.23, 3.A.1.5.-), encoded by (1423810_._4_._peg_._1947 or 1423810_._4_._peg_._498) or (1423810_._4_._peg_._1945 or 1423810_._4_._peg_._496) or (1423810_._4_._peg_._1946 or 1423810_._4_._peg_._499) or (1423810_._4_._peg_._1086 or 1423810_._4_._peg_._1219 or 1423810_._4_._peg_._1220 or 1423810_._4_._peg_._1221 or 1423810_._4_._peg_._1396 or 1423810_._4_._peg_._1676 or 1423810_._4_._peg_._1784 or 1423810_._4_._peg_._1932 or 1423810_._4_._peg_._477 or 1423810_._4_._peg_._494 or 1423810_._4_._peg_._495).
- H2O [cytosol] + ATP [cytosol] + gly-asp-L [extracellular] -> ADP [cytosol] + Phosphate [cytosol] + H+ [cytosol] + gly-asp-L [cytosol]. oligopeptide-transporting ATPase (EC 3.6.3.23), encoded by (1423810_._4_._peg_._1947 or 1423810_._4_._peg_._498) or (1423810_._4_._peg_._1945 or 1423810_._4_._peg_._496) or (1423810_._4_._peg_._1946 or 1423810_._4_._peg_._499) or (1423810_._4_._peg_._1086 or 1423810_._4_._peg_._1219 or 1423810_._4_._peg_._1220 or 1423810_._4_._peg_._1221 or 1423810_._4_._peg_._1396 or 1423810_._4_._peg_._1676 or 1423810_._4_._peg_._1784 or 1423810_._4_._peg_._1932 or 1423810_._4_._peg_._477 or 1423810_._4_._peg_._494 or 1423810_._4_._peg_._495).
- H+ [extracellular] + HYXN [extracellular] <-> H+ [cytosol] + HYXN [cytosol]. Hypoxanthine ion-coupled transport, encoded by 1423810_._4_._peg_._1281 or 1423810_._4_._peg_._1957.
- H2O [cytosol] + ATP [cytosol] + crotonobetaine [extracellular] -> ADP [cytosol] + Phosphate [cytosol] + H+ [cytosol] + crotonobetaine [cytosol]. Crotono-betaine ABC transport, encoded by 1423810_._4_._peg_._1586 and 1423810_._4_._peg_._1586 and 1423810_._4_._peg_._1693.
- H2O [cytosol] + ATP [cytosol] + gly-pro-L [extracellular] -> ADP [cytosol] + Phosphate [cytosol] + H+ [cytosol] + gly-pro-L [cytosol]. Dipeptide transport via ABC system (gly-pro-L) (EC 3.A.1.5.-), encoded by (1423810_._4_._peg_._1947 or 1423810_._4_._peg_._498) or (1423810_._4_._peg_._1945 or 1423810_._4_._peg_._496) or (1423810_._4_._peg_._1946 or 1423810_._4_._peg_._499) or (1423810_._4_._peg_._1086 or 1423810_._4_._peg_._1219 or 1423810_._4_._peg_._1220 or 1423810_._4_._peg_._1221 or 1423810_._4_._peg_._1396 or 1423810_._4_._peg_._1676 or 1423810_._4_._peg_._1784 or 1423810_._4_._peg_._1932 or 1423810_._4_._peg_._477 or 1423810_._4_._peg_._494 or 1423810_._4_._peg_._495).
- H2O [cytosol] + ATP [cytosol] + Gly-Leu [extracellular] -> ADP [cytosol] + Phosphate [cytosol] + H+ [cytosol] + Gly-Leu [cytosol]. Gly-Leu ABC transporters (EC 3.A.1.5.-), encoded by (1423810_._4_._peg_._1947 or 1423810_._4_._peg_._498) or (1423810_._4_._peg_._1945 or 1423810_._4_._peg_._496) or (1423810_._4_._peg_._1946 or 1423810_._4_._peg_._499) or (1423810_._4_._peg_._1086 or 1423810_._4_._peg_._1219 or 1423810_._4_._peg_._1220 or 1423810_._4_._peg_._1221 or 1423810_._4_._peg_._1396 or 1423810_._4_._peg_._1676 or 1423810_._4_._peg_._1784 or 1423810_._4_._peg_._1932 or 1423810_._4_._peg_._477 or 1423810_._4_._peg_._494 or 1423810_._4_._peg_._495).
- H2O [cytosol] + ATP [cytosol] + BIOT [extracellular] -> ADP [cytosol] + Phosphate [cytosol] + H+ [cytosol] + BIOT [cytosol]. Biotin ABC transporter, encoded by 1423810_._4_._peg_._1958.
- O2 [extracellular] <-> O2 [cytosol]. O2 transport via diffusion, no gene assigned.
- H2O [cytosol] + ATP [cytosol] + gly-glu-L [extracellular] -> ADP [cytosol] + Phosphate [cytosol] + H+ [cytosol] + gly-glu-L [cytosol]. Dipeptide transport via ABC system (gly-glu), encoded by (1423810_._4_._peg_._1947 or 1423810_._4_._peg_._498) or (1423810_._4_._peg_._1945 or 1423810_._4_._peg_._496) or (1423810_._4_._peg_._1946 or 1423810_._4_._peg_._499) or (1423810_._4_._peg_._1086 or 1423810_._4_._peg_._1219 or 1423810_._4_._peg_._1220 or 1423810_._4_._peg_._1221 or 1423810_._4_._peg_._1396 or 1423810_._4_._peg_._1676 or 1423810_._4_._peg_._1784 or 1423810_._4_._peg_._1932 or 1423810_._4_._peg_._477 or 1423810_._4_._peg_._494 or 1423810_._4_._peg_._495).
- H2O [cytosol] + ATP [cytosol] + Ala-Gln [extracellular] -> ADP [cytosol] + Phosphate [cytosol] + H+ [cytosol] + Ala-Gln [cytosol]. oligopeptide-transporting ATPase (EC 3.6.3.23, 3.A.1.5.-), encoded by (1423810_._4_._peg_._1947 or 1423810_._4_._peg_._498) or (1423810_._4_._peg_._1945 or 1423810_._4_._peg_._496) or (1423810_._4_._peg_._1946 or 1423810_._4_._peg_._499) or (1423810_._4_._peg_._1086 or 1423810_._4_._peg_._1219 or 1423810_._4_._peg_._1220 or 1423810_._4_._peg_._1221 or 1423810_._4_._peg_._1396 or 1423810_._4_._peg_._1676 or 1423810_._4_._peg_._1784 or 1423810_._4_._peg_._1932 or 1423810_._4_._peg_._477 or 1423810_._4_._peg_._494 or 1423810_._4_._peg_._495).
- H+ [extracellular] + Uracil [extracellular] <-> H+ [cytosol] + Uracil [cytosol]. Uracil permease (EC 2.A.40.-.-), encoded by 1423810_._4_._peg_._1901 or 1423810_._4_._peg_._382.
- H2O [cytosol] + ATP [cytosol] + met-L-ala-L [extracellular] -> ADP [cytosol] + Phosphate [cytosol] + H+ [cytosol] + met-L-ala-L [cytosol]. Dipeptide transport via ABC system (met-ala) (EC 3.A.1.5.-), encoded by (1423810_._4_._peg_._1947 or 1423810_._4_._peg_._498) or (1423810_._4_._peg_._1945 or 1423810_._4_._peg_._496) or (1423810_._4_._peg_._1946 or 1423810_._4_._peg_._499) or (1423810_._4_._peg_._1086 or 1423810_._4_._peg_._1219 or 1423810_._4_._peg_._1220 or 1423810_._4_._peg_._1221 or 1423810_._4_._peg_._1396 or 1423810_._4_._peg_._1676 or 1423810_._4_._peg_._1784 or 1423810_._4_._peg_._1932 or 1423810_._4_._peg_._477 or 1423810_._4_._peg_._494 or 1423810_._4_._peg_._495).
- H2O [cytosol] + ATP [cytosol] + gly-asn-L [extracellular] -> ADP [cytosol] + Phosphate [cytosol] + H+ [cytosol] + gly-asn-L [cytosol]. Dipeptide transport via ABC system (gly-asn) (EC 3.A.1.5.-), encoded by (1423810_._4_._peg_._1947 or 1423810_._4_._peg_._498) or (1423810_._4_._peg_._1945 or 1423810_._4_._peg_._496) or (1423810_._4_._peg_._1946 or 1423810_._4_._peg_._499) or (1423810_._4_._peg_._1086 or 1423810_._4_._peg_._1219 or 1423810_._4_._peg_._1220 or 1423810_._4_._peg_._1221 or 1423810_._4_._peg_._1396 or 1423810_._4_._peg_._1676 or 1423810_._4_._peg_._1784 or 1423810_._4_._peg_._1932 or 1423810_._4_._peg_._477 or 1423810_._4_._peg_._494 or 1423810_._4_._peg_._495).
- K+ [extracellular] <-> K+ [cytosol]. Potassium uptake (EC 1.A.1.-.-), encoded by 1423810_._4_._peg_._750.
- H2O [cytosol] + ATP [cytosol] + Ala-His [extracellular] -> ADP [cytosol] + Phosphate [cytosol] + H+ [cytosol] + Ala-His [cytosol]. oligopeptide-transporting ATPase (EC 3.6.3.23, 3.A.1.5.-), encoded by (1423810_._4_._peg_._1947 or 1423810_._4_._peg_._498) or (1423810_._4_._peg_._1945 or 1423810_._4_._peg_._496) or (1423810_._4_._peg_._1946 or 1423810_._4_._peg_._499) or (1423810_._4_._peg_._1086 or 1423810_._4_._peg_._1219 or 1423810_._4_._peg_._1220 or 1423810_._4_._peg_._1221 or 1423810_._4_._peg_._1396 or 1423810_._4_._peg_._1676 or 1423810_._4_._peg_._1784 or 1423810_._4_._peg_._1932 or 1423810_._4_._peg_._477 or 1423810_._4_._peg_._494 or 1423810_._4_._peg_._495).
- CO2 [extracellular] <-> CO2 [cytosol]. CO2 transporter via diffusion, no gene assigned.
- H2O [cytosol] + ATP [cytosol] + meso-2,6-Diaminopimelate [extracellular] -> ADP [cytosol] + Phosphate [cytosol] + H+ [cytosol] + meso-2,6-Diaminopimelate [cytosol]. M-diaminopimelic acid ABC transport (EC 7.4.2.-), no gene assigned.
- H2O [cytosol] + ATP [cytosol] + L-Lysine [extracellular] -> ADP [cytosol] + Phosphate [cytosol] + L-Lysine [cytosol] + H+ [cytosol]. ATP phosphohydrolase (polar-amino-acid-importing) (EC 3.6.3.21), no gene assigned.
- H2O [cytosol] + ATP [cytosol] + L-Isoleucine [extracellular] -> ADP [cytosol] + Phosphate [cytosol] + H+ [cytosol] + L-Isoleucine [cytosol]. nonpolar-amino-acid-transporting ATPase (EC 3.6.3.22), no gene assigned.
- Sulfate [extracellular] + H+ [extracellular] -> Sulfate [cytosol] + H+ [cytosol]. sulfate transport in via proton symport (EC 2.A.53.-.-), no gene assigned.
- L-Tryptophan [extracellular] + H+ [extracellular] -> L-Tryptophan [cytosol] + H+ [cytosol]. L-tryptophan transport in via proton symport (EC 2.A.3.1.-), no gene assigned.
- Ca2+ [extracellular] + H+ [cytosol] -> Ca2+ [cytosol] + H+ [extracellular]. calcium transport in/out via proton antiporter (EC 2.A.19.-.-), no gene assigned.
- H2O [cytosol] + ATP [cytosol] + Heme [extracellular] -> ADP [cytosol] + Phosphate [cytosol] + Heme [cytosol] + H+ [cytosol]. Heme transport via ABC system, no gene assigned.
- H+ [extracellular] + Deoxyguanosine [extracellular] -> H+ [cytosol] + Deoxyguanosine [cytosol]. deoxyguanosine transport in via proton symport, no gene assigned.
- H2O [cytosol] + ATP [cytosol] + Spermidine [extracellular] -> ADP [cytosol] + Phosphate [cytosol] + H+ [cytosol] + Spermidine [cytosol]. spermidine transport via ABC system (EC 3.6.3.31), no gene assigned.
- Menaquinone 7 [extracellular] -> Menaquinone 7 [cytosol]. Menaquinone transport, no gene assigned.
- H+ [extracellular] + Folate [extracellular] -> H+ [cytosol] + Folate [cytosol]. folate transport via proton simport, no gene assigned.
- H+ [extracellular] + ocdca [extracellular] -> H+ [cytosol] + ocdca [cytosol]. Octadecanoate transport via proton symport, no gene assigned.
- CoA [extracellular] -> CoA [cytosol]. CoA transporter, no gene assigned.
- NADP [extracellular] -> NADP [cytosol]. NADP transporter, no gene assigned.
- H+ [extracellular] + GMP [extracellular] -> H+ [cytosol] + GMP [cytosol]. GMP transport via proton symport, no gene assigned.
- Cl- [extracellular] -> Cl- [cytosol]. chlorideion transport out via diffusion, no gene assigned.
- H2O [cytosol] + ATP [cytosol] + L-Valine [extracellular] -> ADP [cytosol] + Phosphate [cytosol] + H+ [cytosol] + L-Valine [cytosol]. nonpolar-amino-acid-transporting ATPase (EC 3.6.3.22), no gene assigned.
- NAD [cytosol] + 2.8 H+ [extracellular] + 2-Demethylmenaquinol 8 [cytosol] -> NADH [cytosol] + 3.8 H+ [cytosol] + 2-Demethylmenaquinone 8 [cytosol]. NADH dehydrogenase (demethylmenaquinone-8 & 2.8 protons) (EC 1.6.5.3), no gene assigned.
- H2O [cytosol] + ATP [cytosol] + Cu2+ [extracellular] -> ADP [cytosol] + Phosphate [cytosol] + Cu2+ [cytosol] + H+ [cytosol]. Copper transport via ABC system, encoded by 1423810_._4_._peg_._1684 or 1423810_._4_._peg_._1774 or 1423810_._4_._peg_._239.
- H2O [cytosol] + ATP [cytosol] + Cu2+ [cytosol] -> ADP [cytosol] + Phosphate [cytosol] + Cu2+ [extracellular] + H+ [cytosol]. Copper-transporting ATPase (EC 3.6.3.-, 3.6.3.4, 3.A.3.-.-), encoded by 1423810_._4_._peg_._1684 or 1423810_._4_._peg_._1774 or 1423810_._4_._peg_._239.
- H2O [cytosol] + ATP [cytosol] + Mg [extracellular] -> ADP [cytosol] + Phosphate [cytosol] + H+ [cytosol] + Mg [cytosol]. Mg2+-importing ATPase (EC 3.6.3.2, 7.2.2.m), no gene assigned.
- Mg [cytosol] <-> Mg [extracellular]. magnesium transport in/out via permease (no H+) (EC 1.A.35.-.-), encoded by 1423810_._4_._peg_._26.